Fermentations: Mixed acid in Aromatoleum aromaticum EbN1
Subsystem of Azoarcus_sp._EbN1_SEED_model (yw595/SEED), a genome-scale metabolic model of Aromatoleum aromaticum EbN1. It holds 3 reactions and 10 genes.

1. ATP:acetate phosphotransferase (rxn00225), EC 2.7.2.15
   ATP + Acetate + H+ <=> ADP + Acetylphosphate  (cytosol)
   Genes: peg.1617

2. Orthophosphate:oxaloacetate carboxyl-lyase (phosphorylating) (rxn00251), EC 4.1.1.31
   Phosphate + Oxaloacetate + 2 H+ <=> H2O + CO2 + Phosphoenolpyruvate  (cytosol)
   Genes: peg.1733

3. Ethanol:NAD+ oxidoreductase (rxn00543), EC 1.1.1.1
   NAD + Ethanol <=> NADH + H+ + Acetaldehyde  (cytosol)
   Genes: (peg.1) or (peg.1082) or (peg.2515) or (peg.3013) or (peg.320) or (peg.4111) or (peg.4563) or (peg.861)

Genes: peg.1617, peg.1733, peg.1, peg.1082, peg.2515, peg.3013, peg.320, peg.4111, peg.4563, peg.861